One subsystem of Path2Models BMID000000140635, a genome-scale metabolic model of Clostridium perfringens (strain 13 / Type A): 2 reactions and 2 genes.
The model assigns no subsystems; reactions are grouped by the KEGG pathway of their KEGG reaction, so a group may be only a fragment of its pathway. Arrows are two-way because the pipeline did not curate directions.

1. 1-hydroxymethylnaphthalene:NAD+ oxidoreductase, EC 1.1.1.1
   H(+) + NADH(2-) + 1-naphthaldehyde <-> (1-naphthyl)methanol + NAD(+)  (intracellular)
   Genes: CPE0449 or CPE2531

2. (2-naphthyl)methanol:NAD+ oxidoreductase, EC 1.1.1.1, 1.1.1.90
   H(+) + NADH(2-) + 2-naphthaldehyde <-> (2-naphthyl)methanol + NAD(+)  (intracellular)
   Genes: CPE0449 or CPE2531

Genes: CPE0449, CPE2531

Subsystem: Naphthalene degradation